Pathway: Degradation of aromatic compounds - Bifidobacterium longum subsp. infantis ATCC 15697 (JGI)
KEGG pathway bln01220
Organism: Bifidobacterium longum subsp. infantis ATCC 15697 (JGI) (Prokaryotes > Bacteria > Actinomycetota > Bifidobacterium)
Derived from the reference map by orthology, which does not show that the pathway is active here.
Class: Pathway map

Microorganisms are known to be capable of degrading diverse chemical substances including man-made chemicals in the environment that are mostly aromatic compounds. This diagram illustrates combination patterns of reaction modules for biodegradation of aromatic compounds, consisting of three main types of ring dihydroxylation modules, followed by meta- or ortho-cleavage modules, together with an optional preprocessing module for converting methyl group to carboxyl group on the aromatic ring.

Reactions:
* Acetaldehyde => Acetyl-CoA. Acetaldehyde + CoA + NAD+ <=> Acetyl-CoA + NADH + H+ (R00228, EC 1.2.1.10). Catalysed by acetaldehyde dehydrogenase / alcohol dehydrogenase: Blon_2241.
* 1-Hydroxymethylnaphthalene => 1-Naphthaldehyde. 1-Hydroxymethylnaphthalene + NAD+ <=> 1-Naphthaldehyde + NADH + H+ (R06917, EC 1.1.1.1). Catalysed by acetaldehyde dehydrogenase / alcohol dehydrogenase: Blon_2241.
* (2-Naphthyl)methanol => 2-Naphthaldehyde. (2-Naphthyl)methanol + NAD+ <=> 2-Naphthaldehyde + NADH + H+ (R06927, EC 1.1.1.1). Catalysed by acetaldehyde dehydrogenase / alcohol dehydrogenase: Blon_2241.
